De Novo Triacylglycerol Biosynthesis TG(8:0/20:0/i-20:0) (PW147445)

Organism: Mus musculus
Category: Metabolic
Propagated by homology from PW038220

Summary:
A triglyceride (TG, triacylglycerol, TAG, or triacylglyceride) is an ester derived from glycerol and three fatty acids. Triglycerides are the main constituents of body fat in humans and other animals, as well as vegetable fat. They are also present in the blood to enable the bidirectional transference of adipose fat and blood glucose from the liver, and are a major component of human skin oils. (Wikipedia) De novo biosynthesis of triglycerides is also known as the phosphatidic acid pathway, and it is mainly associated with the liver and adipose tissue. All membrane-localized enzymes are coloured dark green in the image. First, dihydroxyacetone phosphate (or glycerone phosphate) from glycolysis is used by the cytosolic enzyme glycerol-3-phosphate dehydrogenase [NAD(+)] to synthesize sn-glycerol 3-phosphate. Second, the mitochondrial outer membrane enzyme glycerol-3-phosphate acyltransferase esterifies an acyl-group to the sn-1 position of sn-glycerol 3-phosphate to form 1-acyl-sn-glycerol 3-phosphate (lysophosphatidic acid or LPA). The next three steps are localized to the endoplasmic reticulum membrane. The enzyme 1-acyl-sn-glycerol-3-phosphate acyltransferase converts LPA into phosphatidic acid (1,2-diacyl-sn-glycerol 3-phosphate) by esterifying an acyl-group to the sn-2 position of the glycerol backbone. Next, magnesium-dependent phosphatidate phosphatase catalyzes the conversion of phosphatidic acid into diacylglycerol. Last, the enzyme diacylglycerol O-acyltransferase synthesizes triacylglycerol from diacylglycerol and a fatty acyl-CoA.

Proteins:
Glycerol-3-phosphate dehydrogenase [NAD(+)], cytoplasmic (Gpd1, P13707)

Metabolites:
Coenzyme A; DG(8:0/20:0/0:0); Dihydroxyacetone phosphate; Eicosanoyl-CoA; Glycerol 3-phosphate; Hydrogen Ion; Isoeicosanoyl-CoA; LysoPA(8:0/0:0); NAD; NADH; Octanoyl-CoA; PA(8:0/20:0); Phosphate; TG(8:0/20:0/i-20:0); Water

Reactions among these elements:
1. Dihydroxyacetone phosphate + NADH => Glycerol 3-phosphate + NAD; catalysed by Glycerol-3-phosphate dehydrogenase [NAD(+)], cytoplasmic (Gpd1)
2. Octanoyl-CoA + Glycerol 3-phosphate => Coenzyme A + LysoPA(8:0/0:0); catalysed by Glycerol-3-phosphate acyltransferase (Gpam)
3. LysoPA(8:0/0:0) + Eicosanoyl-CoA => Coenzyme A + PA(8:0/20:0); catalysed by 1-Acyl-sn-glycerol-3-phosphate acyltransferase
4. PA(8:0/20:0) + Water => DG(8:0/20:0/0:0) + Phosphate; catalysed by Phosphatidate phosphatase
5. DG(8:0/20:0/0:0) + Isoeicosanoyl-CoA => TG(8:0/20:0/i-20:0) + Coenzyme A; catalysed by Diacylglycerol O-acyltransferase